Fatty acid activation in Homo sapiens
Subsystem of Recon1_RPMI1640_FVA (opencobra/cobratoolbox), a genome-scale metabolic model of Homo sapiens. It holds 11 reactions and 9 genes.

reaction | equation | compartment | EC | gene rule | PMID
FACOAL160i | ATP C10H12N5O13P3 + CoA + Hexadecanoate (n-C16:0) -> AMP C10H12N5O7P + Palmitoyl-CoA (n-C16:0CoA) + Diphosphate | cytosol | - | (ACSL3) or (22305.2) or (ACSL5) or (22305.1) or (ACSL1) or (ACSL3) | -
FACOAL161: Fatty acid  CoA ligase  hexadecenoate | AMP C10H12N5O7P + Hexadecenoyl-CoA (n-C16:1CoA) + Diphosphate -> ATP C10H12N5O13P3 + CoA + Hexadecenoate (n-C16:1) | cytosol | - | ACSL1 | -
FACOAL1812: Fatty-acid--CoA ligase | AMP C10H12N5O7P + Diphosphate + Vaccenyl coenzyme A -> ATP C10H12N5O13P3 + CoA + Vaccenic acid | cytosol | - | ACSL1 | -
FACOAL1813: Fatty-acid--CoA ligase | AMP C10H12N5O7P + Trans-Octadec-2-enoyl-CoA + Diphosphate -> ATP C10H12N5O13P3 + CoA + Elaidic acid | cytosol | - | ACSL1 | -
FACOAL1822: Fatty-acid--CoA ligase | AMP C10H12N5O7P + Linoelaidyl coenzyme A + Diphosphate -> ATP C10H12N5O13P3 + CoA + Linoelaidic acid (all trans C18:2) | cytosol | - | ACSL1 | -
FACOAL191: Fatty-acid--CoA ligase | ATP C10H12N5O13P3 + CoA + Pristanic acid -> AMP C10H12N5O7P + Diphosphate + Pristanoyl-CoA; 2,6,10,14-tetramethylpentadecanoyl-CoA | cytosol | - | SLC27A2 | -
FAOXC161802m: Beta oxidation  fatty acid | 4 CoA + 3 FAD + 4 H2O + Trans-Hexadec-2-enoyl-CoA + 4 NAD+ -> 4 Acetyl-CoA + 3 FADH2 + 4 H+ + 4 NADH + Octanoyl-CoA (n-C8:0CoA) | mitochondrion | - | (ACADM) or (ACADS) | -
FACOAL204: Fatty-acid--CoA ligase | AMP C10H12N5O7P + C20:4-CoA + Diphosphate -> Arachidonic acid + ATP C10H12N5O13P3 + CoA | cytosol | 6.2.1.15 | ACSL1 | -
FACOAL204i | Arachidonic acid + ATP C10H12N5O13P3 + CoA -> AMP C10H12N5O7P + C20:4-CoA + Diphosphate | cytosol | - | (22305.1) or (ACSL3) or (ACSL3) or (ACSL1) or (22305.2) or (ACSL4) or (ACSL4) | -
FACOAL226: Fatty-acid--CoA ligase | AMP C10H12N5O7P + Cervonyl coenzyme A + Diphosphate -> ATP C10H12N5O13P3 + CoA + Cervonic acid, C22:6 n-3 | cytosol | - | ACSL1 | -
FACOAL226i | ATP C10H12N5O13P3 + CoA + Cervonic acid, C22:6 n-3 -> AMP C10H12N5O7P + Cervonyl coenzyme A + Diphosphate | cytosol | - | - | -

Genes: ACSL3, 22305.2, ACSL5, 22305.1, ACSL1, SLC27A2, ACSL4, ACADM, ACADS